UDP-alpha-D-galactose biosynthesis in an organism or community that the file does not name
Subsystem of L_lactis_NZ9000 (DriesClose/Validation-PaRMMoSaHN), a genome-scale metabolic model of an organism or community that the file does not name. It holds 3 reactions and 1 gene.

- UDP-glucose <=> UDP-galactose in the cytosol. UDPglucose 4-epimerase (EC 5.1.3.2), encoded by KDHFCO_11600.
- UDP-N-acetylglucosamine <=> UDP-N-acetyl-D-galactosamine in the cytosol. UDP-N-acetyl-D-glucosamine 4-epimerase (EC 5.1.3.2), encoded by KDHFCO_11600.
- dTDPglucose <=> dTDP-galactose in the cytosol. dTDPglucose 4-epimerase (EC 5.1.3.2), encoded by KDHFCO_11600.